Lysine metabolism in Staphylococcus aureus subsp aureus 21209
Subsystem of AGORA2 Staphylococcus aureus subsp aureus 21209, a genome-scale metabolic model of Staphylococcus aureus subsp aureus 21209, version 2.01. It holds 8 reactions and 11 genes.

1. 4-hydroxy-tetrahydrodipicolinate synthase (4HTHDS)
   L-Aspartate 4-semialdehyde + Pyruvate ⇌ 4-hydroxy-tetrahydrodipicolinate + Water + proton  (cytosol)
   Genes: 904735.3.351.peg

2. 4-hydroxy-tetrahydrodipicolinate reductase (4HTHDR)
   4-hydroxy-tetrahydrodipicolinate + proton + Nicotinamide adenine dinucleotide - reduced ⇌ Water + Nicotinamide adenine dinucleotide + 2,3,4,5-Tetrahydrodipicolinate  (cytosol)
   Genes: 904735.3.350.peg

3. L,L-diaminopimelate aminotransferase (irreversible) (26DAPLLATi)
   L-glutamate + Water + proton + 2,3,4,5-Tetrahydrodipicolinate → LL-2,6-Diaminoheptanedioate + 2-Oxoglutarate  (cytosol)
   Genes: 904735.3.349.peg

4. diaminopimelate epimerase (DAPE), EC 5.1.1.7
   LL-2,6-Diaminoheptanedioate ⇌ meso-2,6-Diaminoheptanedioate  (cytosol)
   Genes: SA21209_RS05470

5. diaminopimelate decarboxylase (DAPDC), EC 4.1.1.20
   meso-2,6-Diaminoheptanedioate + proton → Carbon dioxide + L-lysine  (cytosol)
   Genes: 904735.3.2562_21.peg or 904735.3.35_21.peg

6. lysine decarboxylase (LYSDC), EC 4.1.1.18
   proton + L-lysine → 1,5-Diaminopentane + Carbon dioxide  (cytosol)
   Genes: SA21209_RS04795

7. Acetyl-L,L-diaminopimelate aminotransferase (ACEDIPIT), EC 2.6.1.-
   2-Oxoglutarate + N6-Acetyl-LL-2,6-diaminoheptanedioate ⇌ N Acetyl L 2 amino 6 oxopimelate + L-glutamate  (cytosol)
   Genes: 904735.3.1719.peg or 904735.3.2708.peg or 904735.3.348.peg

8. N-acetyl-L,L-diaminopimelate deacetylase irreversible (DAPDAi)
   Water + N6-Acetyl-LL-2,6-diaminoheptanedioate → LL-2,6-Diaminoheptanedioate + Acetate  (cytosol)
   Genes: 904735.3.347_18.peg